AGORA2 Bifidobacterium animalis lactis Bl 04 ATCC SD5219: Vitamin B12 metabolism
Organism: Bifidobacterium animalis lactis Bl 04 ATCC SD5219
5 reactions.

1. Cobinamide adenyltransferase, EC 2.5.1.17
   ATP + Cobinamide + H+ <=> Adenosyl cobinamide + triphosphate(5-)  (cytosol)

2. Adenosyl cobinamide kinase, EC 2.7.1.156
   Adenosyl cobinamide + ATP => Adenosyl cobinamide phosphate + ADP + H+  (cytosol)

3. Adenosyl cobinamide phosphate guanyltransferase, EC 2.7.1.156
   Adenosyl cobinamide phosphate + GTP + H+ => Adenosine-GDP-cobinamide + Diphosphate  (cytosol)

4. Adenosylcobalamin 5-phosphate synthase, EC 3.1.3.73
   Adenosine-GDP-cobinamide + N1-(alpha-D-ribosyl)-5,6-dimethylbenzimidazole => Adenosylcobalamin + GMP + H+  (cytosol)

5. alpha-ribazole 5-phosphate phosphatase, EC 3.1.3.-
   N1-(5-Phospho-alpha-D-ribosyl)-5,6-dimethylbenzimidazole + H2O => phosphate + N1-(alpha-D-ribosyl)-5,6-dimethylbenzimidazole  (cytosol)